Chlorocyclohexane and chlorobenzene degradation in Anabaena sp. 90
Subsystem of Path2Models BMID000000142207, a genome-scale metabolic model of Anabaena sp. 90. It holds 6 reactions and 1 gene.
The model assigns no subsystems; reactions are grouped by the KEGG pathway of their KEGG reaction, so a group may be only a fragment of its pathway. Arrows are two-way because the pipeline did not curate directions.

reaction | equation | compartment | EC | gene rule | PMID
4-carboxymethylenebut-2-en-4-olide lactonohydrolase | H2O + trans-dienelactone ⇌ H(+) + maleylacetate | intracellular | 3.1.1.45 | ANA_C11308 | -
4-Carboxymethylenebut-2-en-4-olide lactonohydrolase | H2O + 4-carboxylatomethylenebut-2-en-4-olide ⇌ H(+) + maleylacetate | intracellular | 3.1.1.45 | ANA_C11308 | -
4-carboxymethylenebut-2-en-4-olide lactonohydrolase | H2O + 2,5-dichloro-trans-dienelactone ⇌ H(+) + 2,5-dichloro-4-oxohex-2-enedioate(2-) | intracellular | 3.1.1.45 | ANA_C11308 | -
R05511 | H2O + cis-2-chloro-4-carboxylatomethylenebut-2-en-1,4-olide ⇌ H(+) + 2-chloromaleylacetate | intracellular | 3.1.1.45 | ANA_C11308 | -
Protoanemonin lactonohydrolase | H2O + protoanemonin ⇌ H(+) + cis-Acetylacrylate | intracellular | 3.1.1.45 | ANA_C11308 | -
2,3,5-trichlorodienelactone lactonohydrolase | H2O + 2,3,5-Trichlorodienelactone ⇌ H(+) + 2,3,5-trichloromaleylacetic acid | intracellular | 3.1.1.45 | ANA_C11308 | -